A KEGG organism pathway
Organism: Brevundimonas sp. MF30-B (Prokaryotes > Bacteria > Alphaproteobacteria > Brevundimonas)
Projected from a reference pathway through KEGG orthologs, so not all of it need apply to this organism.
Only part of this genome's gene assignments is listed here.

Interactions and regulation (reference wiring, genes placed by orthology)
E4M01_11275 [pleC] activates E4M01_07580 [pleD] by phosphorylation.
E4M01_11275 [pleC] inhibits E4M01_07575 [divK] by dephosphorylation.
E4M01_11275 [pleC] binds E4M01_05800 [divJ].
E4M01_07575 [divK] inhibits E4M01_05445 [cckA].
E4M01_05445 [cckA] activates E4M01_12540 [chpT] by phosphorylation.
E4M01_05800 [divJ] activates E4M01_07575 [divK] and E4M01_07580 [pleD] by phosphorylation.
dnaA induces expression of E4M01_05315 [dnaB]/E4M01_11560 [dnaB].
E4M01_09530 [lon] inhibits E4M01_13140 [ccrM].

Genes
E4M01_09530: endopeptidase La [K01338; EC 3.4.21.53]
E4M01_09555: ATP-dependent Clp protease proteolytic subunit [K01358; EC 3.4.21.92]
dnaA (E4M01_00005): chromosomal replication initiator protein [K02313]
E4M01_05315: replicative DNA helicase [K02314; EC 5.6.2.3]
E4M01_11560: replicative DNA helicase [K02314; EC 5.6.2.3]
E4M01_07580: PleD family two-component system response regulator [K02488; EC 2.7.7.65]
murG (E4M01_13610): undecaprenyldiphospho-muramoylpentapeptide beta-N-acetylglucosaminyltransferase [K02563; EC 2.4.1.227]
ftsZ (E4M01_05680): cell division protein FtsZ [K03531]
clpX (E4M01_09540): ATP-dependent Clp protease ATP-binding subunit ClpX [K03544]
ftsW (E4M01_13615): peptidoglycan glycosyltransferase [K03588; EC 2.4.99.28]
ftsA (E4M01_13105): cell division protein FtsA [K03590]
E4M01_11275: PAS domain-containing protein [K07716; EC 2.7.13.3]
E4M01_05800: HAMP domain-containing histidine kinase [K11357; EC 2.7.13.3]
E4M01_07575: response regulator [K11443]
E4M01_13140: site-specific DNA-methyltransferase [K13581; EC 2.1.1.72]
E4M01_05445: response regulator [K13587; EC 2.7.13.3]
E4M01_12540: histidine phosphotransferase [K13588]
E4M01_05545: GGDEF domain-containing protein [K13590; EC 2.7.7.65]

This pathway is Cell cycle - Caulobacter - Brevundimonas sp. MF30-B.
KEGG pathway brf04112
Class: Cellular Processes > Cell growth and death
